ML_bin_13_pep (JianfengLiu1/Biohydrogen_GEMs_iMeta): Glycerolipid metabolism
Organism: an organism or community that the file does not name
3 reactions and 2 genes.
The model file names no subsystems; reactions are grouped by the subsystem or pathway that their identifiers have in BiGG, VMH, KEGG or MetaCyc, so a group may be only a fragment of its pathway.

1. Alcohol dehydrogenase  glycerol  NADP (ALCD19y), EC 1.1.1.2, 1.1.1.21, 1.1.1.372, 1.1.1.72
   D-Glyceraldehyde + H+ + Nicotinamide adenine dinucleotide phosphate - reduced <-> Glycerol + Nicotinamide adenine dinucleotide phosphate  (cytosol)
   Genes: ML_bin_13_GM001452

2. Glycerol dehydratase (GLYCDH), EC 4.2.1.30
   Glycerol -> 3-Hydroxypropanal + H2O  (cytosol)

3. Dihydroxyacetone kinase (DHAK), EC 2.7.1.29
   ATP + Dihydroxyacetone -> ADP + Dihydroxyacetone phosphate + H+  (cytosol)
   Genes: ML_bin_13_GM001401

Genes: ML_bin_13_GM001452, ML_bin_13_GM001401